One subsystem of C_beijerinckii_791 (DriesClose/Validation-PaRMMoSaHN), a genome-scale metabolic model of an organism or community that the file does not name: 4 reactions and 6 genes.

- H2O + NAD + Glycolaldehyde <-> 2 H+ + NADH + Glycolate in the cytosol. glycolaldehyde:NAD+ oxidoreductase (EC 1.2.1.21), encoded by HFBJIN_04055 or HFBJIN_11770 or HFBJIN_13430 or HFBJIN_25270.
- ATP + L-Fuculose -> H+ + ADP + L-Fuculose1-phosphate in the cytosol. ATP:L-fuculose 1-phosphotransferase (EC 2.7.1.51), encoded by HFBJIN_22690.
- L-Fuculose1-phosphate <-> Glycerone-phosphate + L-Lactaldehyde in the cytosol. L-Fuculose-1-phosphate lactaldehyde-lyase (EC 4.1.2.17), encoded by HFBJIN_17065.
- H2O + NAD + L-Lactaldehyde -> 2 H+ + NADH + L-Lactate in the cytosol. (S)-lactaldehyde:NAD+ oxidoreductase (EC 1.2.1.21), encoded by HFBJIN_04055 or HFBJIN_11770 or HFBJIN_13430 or HFBJIN_25270.

Genes: HFBJIN_04055, HFBJIN_11770, HFBJIN_13430, HFBJIN_25270, HFBJIN_17065, HFBJIN_22690

Subsystem: D-arabinose degradation I